One subsystem of AGORA2 Acinetobacter haemolyticus TG21157, a genome-scale metabolic model of Acinetobacter haemolyticus TG21157, version 2.01: 5 reactions and 4 genes.

1. salicylate,NADH:oxygen oxidoreductase, EC 1.14.13.1
   4-Hydroxymethylsalicylate + 2 H+ + NADH + O2 -> 4-Hydroxymethylcatechol + CO2 + H2O + NAD+  (cytosol)
   Genes: B795_RS0101630

2. salicylate,NADH:oxygen oxidoreductase, EC 1.14.13.1
   2 H+ + m-Cresotic acid + NADH + O2 -> 4-Methylcatechol + CO2 + H2O + NAD+  (cytosol)
   Genes: B795_RS0101630

3. Spore photoproduct lyase (EC 4.1.99.-)
   2-Methylnaphthalene + Fumarate -> Naphthyl-2-methyl-succinic acid  (cytosol)
   Genes: WP_008942104.1 or WP_008941803.1

4. Acetyl-CoA:acetoacetyl-CoA transferase, alpha subunit (EC 2.8.3.8), EC 2.8.3.-
   Naphthyl-2-methyl-succinic acid + Succinyl-CoA <-> Naphthyl-2-methyl-succinyl-CoA + Succinate  (cytosol)
   Genes: unknown gene and B795_RS0108020

5. salicylate,NADH:oxygen oxidoreductase, EC 1.14.13.1
   3-Methylsalicylate + 2 H+ + NADH + O2 -> 3-Methylcatechol + CO2 + H2O + NAD+  (cytosol)
   Genes: B795_RS0101630

Genes: B795_RS0101630, WP_008942104.1, WP_008941803.1, B795_RS0108020

Subsystem: Naphthalene degradation